Riboflavin metabolism in Komagataella phaffii GS115
Subsystem of Model Exported from COBRA Toolbox (pkocabas80/iPichia2), a genome-scale metabolic model of Komagataella phaffii GS115. It holds 3 reactions and 1 gene.

1. 5-amino-6-(5-phosphoribosylamino)uracil reductase (APRAUR), EC 1.1.1.193
   Nicotinamide adenine dinucleotide phosphate + 5-amino-6-(5'-phosphoribitylamino)uracil => h+ + Nicotinamide adenine dinucleotide phosphate - reduced + 5-amino-6-(5'-phosphoribosylamino)uracil  (cytosol)
   Genes: PAS_chr3_0156

2. diaminohydroxyphosphoribosylaminopryrimidine deaminase (25drapp) (DHPPDA2), EC 3.5.4.26
   H2O + h+ + 2,5-diamino-6-(5'-phosphoribosylamino)-4-pyrimidineone => ammonium + 5-amino-6-(5'-phosphoribosylamino)uracil  (cytosol)

3. FAD diphosphatase (FADDP), EC 3.6.1.18, 3.6.1.9
   H2O + Flavin adenine dinucleotide oxidized => 2 h+ + AMP + FMN  (cytosol)